chitin biosynthesis in an organism or community that the file does not name
Subsystem of metaCycRxns (SysBioChalmers/RAVEN), a genome-scale metabolic model of an organism or community that the file does not name. It holds 3 reactions.

1. alpha-D-Glucose 1-phosphate 1,6-phosphomutase (PHOSPHOGLUCMUT-RXN), EC 5.4.2.2
   Glucose-1-phosphate <-> D-glucose-6-phosphate

2. beta-D-Glucose 6-phosphate ketol-isomerase (PGLUCISOM-RXN), EC 5.3.1.9
   D-glucose-6-phosphate <-> 6-O-phosphonato-beta-D-fructofuranose

3. UDP-N-acetyl-D-glucosamine:chitin (CHITIN-SYNTHASE-RXN), EC 2.4.1.16
   UDP-N-acetylglucosamine -> UDP